Cardiolipin Biosynthesis CL(14:0/16:0/a-21:0/25:0) (SMP0274402)

Organism: Mus musculus
Category: Metabolite Pathway / Metabolic

Description
Cardiolipin (CL) is an important component of the inner mitochondrial membrane where it constitutes about 20% of the total lipid composition. It is essential for the optimal function of numerous enzymes that are involved in mitochondrial energy metabolism (Wikipedia). Cardiolipin biosynthesis occurs mainly in the mitochondria, but there also exists an alternative synthesis route for CDP-diacylglycerol that takes place in the endoplasmic reticulum. This second route may supplement this pathway. All membrane-localized enzymes are coloured dark green in the image. First, dihydroxyacetone phosphate (or glycerone phosphate) from glycolysis is used by the cytosolic enzyme glycerol-3-phosphate dehydrogenase [NAD(+)] to synthesize sn-glycerol 3-phosphate. Second, the mitochondrial outer membrane enzyme glycerol-3-phosphate acyltransferase esterifies an acyl-group to the sn-1 position of sn-glycerol 3-phosphate to form 1-acyl-sn-glycerol 3-phosphate (lysophosphatidic acid or LPA). Third, the enzyme 1-acyl-sn-glycerol-3-phosphate acyltransferase converts LPA into phosphatidic acid (PA or 1,2-diacyl-sn-glycerol 3-phosphate) by esterifying an acyl-group to the sn-2 position of the glycerol backbone. PA is then transferred to the inner mitochondrial membrane to continue cardiolipin synthesis. Fourth, magnesium-dependent phosphatidate cytidylyltransferase catalyzes the conversion of PA into CDP-diacylglycerol. Fifth, CDP-diacylglycerol--glycerol-3-phosphate 3-phosphatidyltransferase synthesizes phosphatidylglycerophosphate (PGP). Sixth, phosphatidylglycerophosphatase and protein-tyrosine phosphatase dephosphorylates PGP to form phosphatidylglycerol (PG). Last, cardiolipin synthase catalyzes the synthesis of cardiolipin by transferring a phosphatidyl group from a second CDP-diacylglycerol to PG. It requires a divalent metal cation cofactor.

References
PMID 3027100, PMID 3755721, PMID 3015943, PMID 1721057, PMID 16682971, PMID 16141072